One subsystem of SRR9220400.asm1 (Gibbons-Lab/2021_microbiome_course_data), a genome-scale metabolic model of an organism or community that the file does not name: 3 reactions and 7 genes.
The model file names no subsystems; reactions are grouped by the subsystem or pathway that their identifiers have in BiGG, VMH, KEGG or MetaCyc, so a group may be only a fragment of its pathway.

reaction | equation | compartment | EC | gene rule | PMID
Acid phosphatase (FMN) | FMN C17H19N4O9P + H2O => Phosphate + Riboflavin C17H20N4O6 | cytosol | 3.1.3.102, 3.1.3.2 | k141_108_258 or k141_144_38 or k141_152_45 or k141_154_47 | -
GTP cyclohydrolase II | GTP + 3 H2O => 2 5 Diamino 6 hydroxy 4 5 phosphoribosylamino pyrimidine + Formate + 2 H+ + Diphosphate | cytosol | - | k141_177_37 or k141_26_25 | -
Diaminohydroxyphosphoribosylaminopyrimidine deaminase | 2 5 Diamino 6 hydroxy 4 5 phosphoribosylamino pyrimidine + H2O + H+ => 5-Amino-6-(5'-phosphoribosylamino)uracil + Ammonium | cytosol | - | k141_154_80 | -

Subsystem: Riboflavin metabolism